Lipoic acid metabolism - Calothrix sp. NIES-3974
KEGG pathway cals00785
Organism: Calothrix sp. NIES-3974 (Prokaryotes > Bacteria > Cyanobacteriota > Calothrix)
Derived from the reference map by orthology, which does not show that the pathway is active here.
Class: Metabolism > Metabolism of cofactors and vitamins

[Pyruvate oxidation, pyruvate => acetyl-CoA (module M00307, complete in this genome)]
1) Pyruvate + Thiamin diphosphate => 2-(alpha-Hydroxyethyl)thiamine diphosphate. Pyruvate + Thiamin diphosphate <=> 2-(alpha-Hydroxyethyl)thiamine diphosphate + CO2 (R00014, EC 1.2.4.1). Catalysed by pyruvate dehydrogenase E1 component subunit alpha: NIES3974_23520; pyruvate dehydrogenase E1 component subunit beta: NIES3974_27140.
2) 2-(alpha-Hydroxyethyl)thiamine diphosphate + Enzyme N6-(lipoyl)lysine <=> [Dihydrolipoyllysine-residue acetyltransferase] S-acetyldihydrolipoyllysine + Thiamin diphosphate (R03270, EC 1.2.4.1). Catalysed by pyruvate dehydrogenase E1 component subunit alpha: NIES3974_23520; pyruvate dehydrogenase E1 component subunit beta: NIES3974_27140.
3) [Dihydrolipoyllysine-residue acetyltransferase] S-acetyldihydrolipoyllysine => Acetyl-CoA + Enzyme N6-(dihydrolipoyl)lysine. Acetyl-CoA + Enzyme N6-(dihydrolipoyl)lysine <=> CoA + [Dihydrolipoyllysine-residue acetyltransferase] S-acetyldihydrolipoyllysine (R02569, EC 2.3.1.12). Catalysed by pyruvate dehydrogenase E2 component (dihydrolipoyllysine-residue acetyltransferase): NIES3974_10040.
- Alternative to steps 1-3: Pyruvate => Acetyl-CoA. Pyruvate + CoA + NAD+ <=> Acetyl-CoA + CO2 + NADH + H+ (R00209, EC 1.2.1.104). Catalysed by pyruvate dehydrogenase E1 component subunit alpha: NIES3974_23520; pyruvate dehydrogenase E1 component subunit beta: NIES3974_27140; dihydrolipoyl dehydrogenase: NIES3974_47060; pyruvate dehydrogenase E2 component (dihydrolipoyllysine-residue acetyltransferase): NIES3974_10040. Alternatively: 2 Reduced ferredoxin + Acetyl-CoA + CO2 + 2 H+ <=> 2 Oxidized ferredoxin + Pyruvate + CoA (R01196, EC 1.2.7.1). Catalysed by pyruvate-ferredoxin/flavodoxin oxidoreductase: NIES3974_41690. Alternatively: Pyruvate + CoA + Oxidized flavodoxin <=> Acetyl-CoA + CO2 + Reduced flavodoxin (R10866, EC 1.2.8.1). Catalysed by pyruvate-ferredoxin/flavodoxin oxidoreductase: NIES3974_41690.
4) Enzyme N6-(dihydrolipoyl)lysine <=> Enzyme N6-(lipoyl)lysine. Enzyme N6-(dihydrolipoyl)lysine + NAD+ <=> Enzyme N6-(lipoyl)lysine + NADH + H+ (R07618, EC 1.8.1.4). Catalysed by dihydrolipoyl dehydrogenase: NIES3974_47060.

[Lipoic acid biosynthesis, plants and bacteria, octanoyl-ACP => dihydrolipoyl-E2/H (module M00881, complete in this genome)]
1) Octanoyl-[acp] => [Lipoyl-carrier protein E2]-N6-octanoyl-L-lysine. Octanoyl-[acp] + Lipoyl-carrier protein E2 <=> [Lipoyl-carrier protein E2]-N6-octanoyl-L-lysine + Acyl-carrier protein (R12427, EC 2.3.1.181). Catalysed by lipoyl(octanoyl) transferase: NIES3974_31670.
2) [Lipoyl-carrier protein E2]-N6-octanoyl-L-lysine => Enzyme N6-(dihydrolipoyl)lysine. [Lipoyl-carrier protein E2]-N6-octanoyl-L-lysine + [Fe-S] cluster scaffold protein carrying a [4Fe-4S]2+ cluster + 2 S-Adenosyl-L-methionine + 2 Reduced [2Fe-2S] ferredoxin + 8 H+ <=> Enzyme N6-(dihydrolipoyl)lysine + [Fe-S] cluster scaffold protein + 2 Hydrogen sulfide + 4 Fe2+ + 2 L-Methionine + 2 5'-Deoxyadenosine + 2 Oxidized [2Fe-2S] ferredoxin (R12423, EC 2.8.1.8). Catalysed by lipoyl synthase: NIES3974_27880, NIES3974_29280.
3) From the substrate of step 1: Octanoyl-[acp] => [Glycine cleavage system H]-N6-octanoyl-L-lysine. Octanoyl-[acp] + Glycine cleavage system H <=> [Glycine cleavage system H]-N6-octanoyl-L-lysine + Acyl-carrier protein (R12428, EC 2.3.1.181). Catalysed by lipoyl(octanoyl) transferase: NIES3974_31670.
4) [Glycine cleavage system H]-N6-octanoyl-L-lysine => Dihydrolipoylprotein. [Glycine cleavage system H]-N6-octanoyl-L-lysine + [Fe-S] cluster scaffold protein carrying a [4Fe-4S]2+ cluster + 2 S-Adenosyl-L-methionine + 2 Reduced [2Fe-2S] ferredoxin + 8 H+ <=> Dihydrolipoylprotein + [Fe-S] cluster scaffold protein + 2 Hydrogen sulfide + 4 Fe2+ + 2 L-Methionine + 2 5'-Deoxyadenosine + 2 Oxidized [2Fe-2S] ferredoxin (R12424, EC 2.8.1.8). Catalysed by lipoyl synthase: NIES3974_27880, NIES3974_29280.

[Glycine cleavage system (module M00621, complete in this genome)]
1) Glycine + Lipoylprotein <=> [Protein]-S8-aminomethyldihydrolipoyllysine + CO2 (R03425, EC 1.4.4.2). Catalysed by glycine cleavage system P protein (glycine dehydrogenase): NIES3974_40940.
2) [Protein]-S8-aminomethyldihydrolipoyllysine + Tetrahydrofolate <=> Dihydrolipoylprotein + 5,10-Methylenetetrahydrofolate + Ammonia (R04125, EC 2.1.2.10). Catalysed by glycine cleavage system T protein (aminomethyltransferase): NIES3974_46460.
3) Dihydrolipoylprotein <=> Lipoylprotein. Dihydrolipoylprotein + NAD+ <=> Lipoylprotein + NADH + H+ (R03815, EC 1.8.1.4). Catalysed by dihydrolipoyl dehydrogenase: NIES3974_47060.
4) From the substrate of step 2: Glycine + Tetrahydrofolate => Ammonia + 5,10-Methylenetetrahydrofolate. Glycine + Tetrahydrofolate + NAD+ <=> 5,10-Methylenetetrahydrofolate + Ammonia + CO2 + NADH + H+ (R01221, EC 1.4.1.27). Catalysed by glycine cleavage system P protein (glycine dehydrogenase): NIES3974_40940; dihydrolipoyl dehydrogenase: NIES3974_47060; glycine cleavage system T protein (aminomethyltransferase): NIES3974_46460; glycine cleavage system H protein: NIES3974_46450.

[Further reactions]
- (R)-Lipoate => Lipoyl-AMP. ATP + (R)-Lipoate <=> Diphosphate + Lipoyl-AMP (R07770, EC 6.3.1.20). Catalysed by lipoate---protein ligase: NIES3974_37720.
- Octanoic acid => [Lipoyl-carrier protein E2]-N6-octanoyl-L-lysine. ATP + Octanoic acid + Lipoyl-carrier protein E2 <=> [Lipoyl-carrier protein E2]-N6-octanoyl-L-lysine + AMP + Diphosphate (R12429, EC 6.3.1.20). Catalysed by lipoate---protein ligase: NIES3974_37720.
- (R)-Lipoate => Lipoylprotein. ATP + (R)-Lipoate + Glycine cleavage system H <=> Lipoylprotein + AMP + Diphosphate (R12433, EC 6.3.1.20). Catalysed by lipoate---protein ligase: NIES3974_37720.
- Dihydrolipoate => Dihydrolipoyl-AMP. ATP + Dihydrolipoate <=> Dihydrolipoyl-AMP + Diphosphate (R12434). Catalysed by lipoate---protein ligase: NIES3974_37720.
- (R)-Lipoate => Enzyme N6-(lipoyl)lysine. ATP + (R)-Lipoate + Lipoyl-carrier protein E2 <=> Enzyme N6-(lipoyl)lysine + AMP + Diphosphate (R12449, EC 6.3.1.20). Catalysed by lipoate---protein ligase: NIES3974_37720.

[Modules complete in this genome]
- Glycine cleavage system (M00621)
- Pyruvate oxidation, pyruvate => acetyl-CoA (M00307)
- Lipoic acid biosynthesis, plants and bacteria, octanoyl-ACP => dihydrolipoyl-E2/H (M00881)
